1263835.4 (emmamglass/Bacterial_Pathogens_GENRE_Database), a genome-scale metabolic model of Mycoplasmoides pneumoniae MAC: subsystems with one or two reactions
The model file names no subsystems; reactions are grouped by the subsystem or pathway that their identifiers have in BiGG, VMH, KEGG or MetaCyc, so a group may be only a fragment of its pathway.
Gene identifiers with a prefix, such as mpn:MPN307, appear to be sequence matches in KEGG and can belong to other species.

Nitrogen metabolism
1. ATP:carbamate phosphotransferase, EC 2.7.2.2
   Carbamate + ATP <=> Carbamoylphosphate + ADP  (cytosol)
   Genes: mpn:MPN307 or haxi:HAALTHF_04080n
2. Nitrous-Oxide:Ferricytochrome-C Oxidoreductase, EC 1.7.2.5
   2 NO + AH2 <=> Nitrous oxide + H2O + A  (cytosol)
   Genes: nfn:NFRAN_0546

Terpenoid backbone biosynthesis
1. 2-C-methyl-D-erythritol 2,4-cyclodiphosphate synthase, EC 4.6.1.12
   CMP + 2-C-methyl-D-erythritol2-4-cyclodiphosphate => 2-phospho-4--cytidine5-diphospho-2-C-methyl-D-erythritol  (cytosol)
   Genes: tta:Theth_0375

pyruvate fermentation to acetate and lactate I
1. Pyruvate Dehydrogenase, EC 1.2.1.-, 1.2.1.M10, 1.2.4.1
   CoA + NAD + Pyruvate <=> Acetyl-CoA + NADH + CO2  (cytosol)
   Genes: mpn:MPN392 or mpn:MPN391 or mpj:MPNE_0452 or mpn:MPN393

Phenylalanine, tyrosine and tryptophan biosynthesis
1. L-arogenate:2-oxoglutarate aminotransferase, EC 2.6.1.57, 2.6.1.78
   Oxaloacetate + Pretyrosine <=> L-Aspartate + Prephenate  (cytosol)
   Genes: mdv:C5Q96_00430
2. ANPRT, EC 2.4.2.18
   Anthranilate + PRPP => N-5-phosphoribosyl-anthranilate + PPi + H+  (cytosol)
   Genes: daa:AKL17_1428

molybdenum cofactor biosynthesis
1. Adenylyl-Molybdopterin:Molybdate Molybdate Transferase (Amp-Forming), EC 2.10.1.1
   Molybdate + 5'-O-{[({[(5aR,8R,9aR)-2-amino-4-oxo-6-sulfanyl-7-sulfido-3,5,5a,8,9a,10-hexahydro-4H-pyrano[3,2-g]pteridin-8-yl]methoxy}phosphinato)oxy]phosphinato}adenosine + H+ <=> Mo-molybdopterin + H2O + AMP  (cytosol)
   Genes: iva:Isova_2221 or aai:AARI_04680

Fatty Acid Degradation
1. Probable Enoyl-Coa Hydratase/Isomerase, EC 4.2.1.-, 4.2.1.17, 4.2.1.55
   Crotonyl-CoA + H2O <=> (S)-3-Hydroxybutyryl-CoA  (cytosol)
   Genes: dex:HWD60_13890
2. primary_alcohol:NAD+ oxidoreductase, EC 1.1.1.1, 1.1.1.71
   1-Alcohol + NAD <=> RCHO + NADH + H+  (cytosol)
   Genes: phb:HYN04_09505

beta-Alanine metabolism
1. 3-Hydroxypropionyl-CoA hydro-lyase, EC 4.2.1.116, 4.2.1.17
   3-Hydroxypropanoyl-CoA <=> Acrylyl-CoA + H2O  (cytosol)
   Genes: dex:HWD60_13890

unsaturated, even numbered fatty acid beta-oxidation
1. Atech2, EC 4.2.1.119, 4.2.1.17, 4.2.1.55
   3-Hydroxybutanoyl-CoA <=> H2O + Crotonyl-CoA  (cytosol)
   Genes: dex:HWD60_13890

Lysine biosynthesis
1. UDP-N-acetylmuramoyl-L-alanyl-D-glutamyl-meso-2,6-diaminopimeloyl-D-alanyl-D-alanine synthetase, EC 6.3.2.10, 6.3.2.15
   Ala-Ala + UDP-N-acetylmuramoyl-L-alanyl-D-gamma-glutamyl-meso-2-6-diaminopimelate + ATP <=> UDP-N-acetylmuramoyl-L-alanyl-D-glutamyl-6-carboxy-L-lysyl-D-alanyl- D-alanine + ADP + Phosphate + H+  (cytosol)
   Genes: thu:AC731_011185

Peptidoglycan biosynthesis
1. Udp-N-Acetylmuramoyl-L-Alanyl-D-Glutamyl-L-Lysine:Alanyl-D-Alanine Ligase (Adp-Forming), EC 6.3.2.10
   UDP-N-acetylmuramoyl-L-alanyl-D-glutamyl-L-lysine + ATP + Ala-Ala <=> UDP-N-acetylmuramoyl-L-alanyl-D-glutamyl-L-lysyl-D-alanyl-D-alanine + ADP + Phosphate + H+  (cytosol)
   Genes: thu:AC731_011185

Pantothenate and CoA biosynthesis
1. CoA:apo-[acyl-carrier-protein] pantetheinephosphotransferase, EC 2.7.8.-, 2.7.8.7
   apo-ACP + CoA <=> ACP + Adenosine 3-5-bisphosphate  (cytosol)
   Genes: mpn:MPN298

Lipoic acid metabolism
1. ATP:lipoate adenylyltransferase, EC 2.7.7.63
   (R)-Lipoic acid + ATP => PPi + Lipoyl-AMP  (cytosol)
   Genes: mpj:MPNE_0451
2. rxn07585, EC 2.7.7.63
   Lipoyl-AMP + Apoprotein <=> Protein N6-(lipoyl)lysine + AMP + 2 H+  (cytosol)
   Genes: mpj:MPNE_0451

Sphingolipid metabolism
1. Acylneuraminyl hydrolase, EC 3.2.1.18
   Cerebroside + 5-acetamido-3,5-dideoxy-D-glycero-beta-D-galacto-non-2-ulopyranosonate <=> GM4 + H2O  (cytosol)
   Genes: bbp:BBPR_1793

Styrene degradation
1. Acrylamidase, EC 3.5.1.4
   Acrylamide + H2O => Acrylate + NH3  (cytosol)
   Genes: lagg:B0E33_10030

Tryptophan metabolism
1. Indole Acetamide Hydrolase, EC 3.5.1.4
   Indole-3-acetamide + H2O => Indoleacetate + NH3  (cytosol)
   Genes: lagg:B0E33_10030

Aminobenzoate degradation
1. Acylamide aminohydrolase, EC 3.5.1.4
   Benzamide + H2O => Benzoate + NH3  (cytosol)
   Genes: lagg:B0E33_10030
2. vanillin:NAD oxidoreductase, EC 1.2.1.67
   Vanillin + H2O + NAD <=> Vanillate + NADH + 2 H+  (cytosol)
   Genes: pstg:E8M01_18255

Glyoxylate and dicarboxylate metabolism
1. Aminomethyltransferase, EC 1.4.4.2, 1.8.1.4, 2.1.2.10
   NAD + Glycine + Tetrahydrofolate <=> NADH + CO2 + NH3 + 5-10-Methylenetetrahydrofolate  (cytosol)
   Genes: mpj:MPNE_0452

superpathway of cytosolic glycolysis (plants), pyruvate dehydrogenase and TCA cycle
1. 2-Oxoglutarate dehydrogenase complex, EC 1.2.1.M9, 1.2.4.2, 1.8.1.4
   NAD + CoA + 2-Oxoglutarate <=> Succinyl-CoA + NADH + CO2  (cytosol)
   Genes: mpj:MPNE_0452

Biosynthesis of ansamycins
1. 1-deoxy-1-imino-D-erythrose 4-phosphate synthase, EC 2.2.1.1
   ribose-5-phosphate + Aminofructose 6-phosphate <=> Iminoerythrose 4-phosphate + Sedoheptulose7-phosphate  (cytosol)
   Genes: mpm:MPNA0820

Carbon fixation in photosynthetic organisms
1. Transketolase, Putative, EC 2.2.1.1
   D-fructose-6-phosphate + Glyceraldehyde3-phosphate <=> D-Erythrose4-phosphate + D-Xylulose5-phosphate  (cytosol)
   Genes: mpm:MPNA0820
2. Sedoheptulose 1,7-Bisphosphate D-Glyceraldehyde-3-Phosphate-Lyase, EC 4.1.2.-, 4.1.2.13
   Glycerone-phosphate + D-Erythrose4-phosphate <=> Sedoheptulose 1,7-bisphosphate  (cytosol)
   Genes: mpm:MPNA0250

glycerol degradation V
1. Phosphoenolpyruvate:glycerone phosphotransferase, EC 2.7.1.121
   Glycerone + Phosphoenolpyruvate => Pyruvate + Glycerone-phosphate  (cytosol)
   Genes: amy:ADJ76_02425

Sulfur metabolism
1. 3'-Phospho-5'-Adenylyl Sulfate 3'-Phosphohydrolase, EC 3.1.3.7
   H2O + 3-phosphoadenylylsulfate => Phosphate + APS  (cytosol)
   Genes: mpn:MPN140 or mpn:MPN549

Ascorbate and aldarate metabolism
1. rxn07486, EC 2.7.1.69
   L-Ascorbate + Protein N-pros-phosphohistidine <=> L-Ascorbate 6-phosphate + Protein histidine  (cytosol)
   Genes: mpn:MPN496 or mpn:MPN494 or mpm:MPNA4950

Taurine and hypotaurine metabolism
1. Acetyl-Coa:Phosphate Acetyltransferase, EC 2.3.1.8
   Phosphate + Acetyl-CoA <=> Acetylphosphate + CoA  (cytosol)
   Genes: mpj:MPNE_0501
2. Acetate Kinase (Ec:2.7.2.1), EC 2.7.2.15
   Acetate + ATP <=> ADP + Acetylphosphate  (cytosol)
   Genes: mpm:MPNA5330

Citrate cycle (TCA cycle)
1. Complex_II, EC 1.3.5.1
   Q + Succinate <=> QH2 + Fumarate  (cytosol)
   Genes: lpl:lp_3491

Metabolism of xenobiotics by cytochrome P450
1. Trichloroethanol:NAD+ oxidoreductase, EC 1.1.1.1
   Chloral hydrate + NADH + H+ <=> Trichloroethanol + H2O + NAD  (cytosol)
   Genes: phb:HYN04_09505

Naphthalene degradation
1. Alcohol:Nad+ Oxidoreductase, EC 1.1.1.1
   (2-Naphthyl)methanol + NAD <=> 2-Naphthaldehyde + NADH + H+  (cytosol)
   Genes: phb:HYN04_09505
2. 1-Hydroxymethylnaphthalene:Nad+ Oxidoreductase, EC 1.1.1.1
   1-Naphthalenemethanol + NAD <=> 1-Naphthaldehyde + NADH + H+  (cytosol)
   Genes: phb:HYN04_09505

Tyrosine metabolism
1. 3,4-Dihydroxyphenylglycolaldehyde Reductase, EC 1.1.1.1
   3,4-Dihydroxymandelaldehyde + NADH + H+ <=> 3,4-Dihydroxyphenylethyleneglycol + NAD  (cytosol)
   Genes: phb:HYN04_09505

Retinol metabolism
1. Retinol Dehydrogenase, EC 1.1.1.1, 1.1.1.105
   Retinol + NAD <=> Retinal + NADH + H+  (cytosol)
   Genes: phb:HYN04_09505

Vitamin B6 metabolism
1. pyridoxine 5'-phosphate synthase, EC 2.6.99.2
   3-Amino-2-oxopropyl phosphate + 1-deoxy-D-xylulose5-phosphate => Pyridoxine phosphate + 2 H2O + Phosphate + H+  (cytosol)
   Genes: tmai:FVE67_08010
2. Atp:Pyridoxine 5'-Phosphotransferase, EC 2.7.1.-, 2.7.1.35
   Pyridoxol + ATP <=> ADP + H+ + Pyridoxine phosphate  (cytosol)

N-Glycan biosynthesis
1. GDPmannose:dolichyl-phosphate O-beta-D-mannosyltransferase, EC 2.4.1.83
   GDP-mannose + Dolichyl phosphate + H+ <=> Dolichyl phosphate D-mannose + GDP  (cytosol)
   Genes: nir:NSED_09940

archaetidylserine and archaetidylethanolamine biosynthesis
1. rxn46348_c, EC 1.3.1.101
   8 NAD(P)+ + (2S)-2,3-bis{[(3R,7R,11R)-3,7,11,15-tetramethylhexadecyl]oxy}propyl phosphate <=> 2,3-Bis-O-(geranylgeranyl)glycerol 1-phosphate + 8 NADH-P-OR-NOP + 8 H+  (cytosol)
2. rxn45744_c
   16 Oxidized-ferredoxins + (2S)-2,3-bis{[(3R,7R,11R)-3,7,11,15-tetramethylhexadecyl]oxy}propyl phosphate <=> 16 H+ + 2,3-Bis-O-(geranylgeranyl)glycerol 1-phosphate + 16 Reduced-ferredoxins  (cytosol)

Cyanoamino acid metabolism
1. L-Asparagine Hydro-Lyase (3-Cyanoalanine-Forming), EC 4.2.1.65
   L-Asparagine <=> L-3-Cyanoalanine + H2O  (cytosol)
2. L-cysteine hydrogen-sulfide-lyase (adding HCN), EC 4.4.1.9
   L-Cysteine + HCN <=> H+ + H2S + L-3-Cyanoalanine  (cytosol)

Inositol phosphate metabolism
1. ATP:myo-inositol 1-phosphotransferase, EC 2.7.1.64
   L-Inositol + ATP <=> Inositol 1-phosphate + ADP + H+  (cytosol)
2. CDPdiacylglycerol:myo-inositol 3-phosphatidyltransferase, EC 2.7.8.11
   L-Inositol + CDP-diacylglycerol <=> 1-Phosphatidyl-myo-inositol + CMP + H+  (cytosol)

4-aminophenol degradation
1. benzene-1,4-diol synthase, EC 3.5.4.-
   p-Aminophenol + H2O + H+ <=> Quinol + NH3  (cytosol)

adenine salvage
1. Adenine Deaminase, EC 3.5.4.2
   H2O + H+ + Adenine <=> NH3 + HYXN  (cytosol)

lovastatin biosynthesis
1. Acyl-Coa:Malonyl-Coa C-Acyltransferase (Decarboxylating, Oxoacyl- And Enoyl-Reducing, Thioester-Hydrolysing), EC 2.3.1.161
   11 NADPH + S-Adenosyl-L-methionine + Acetyl-CoA + 18 H+ + 8 Malonyl-CoA => 6 H2O + 11 NADP + 9 CoA + 8 CO2 + S-Adenosyl-homocysteine + Dihydromonacolin L  (cytosol)

Folate biosynthesis
1. Tetrahydrofolyl-[Glu](n):L-glutamate gamma-ligase (ADP-forming), EC 6.3.2.17
   ATP + L-Glutamate <=> ADP + Phosphate + THF-L-glutamate  (cytosol)
2. Tetrahydropteroyl-Poly-Gamma-Glutamate Gamma-Glutamylhydrolase, EC 3.4.19.9
   THF-L-glutamate <=> Poly-L-glutamate + Tetrahydrofolate  (cytosol)

L-tyrosine degradation III
1. rxn45449_c
   L-Alanine => Pyruvate + L-Tyrosine  (cytosol)

yersiniabactin biosynthesis
1. rxn44229_c
   (salicyl)adenylate + 6 NADPH + 3 S-Adenosyl-L-methionine + 3 H+ + Malonyl-CoA + 3 L-Cysteine <=> Yersiniabactin + 8 H2O + 6 NADP + CoA + AMP  (cytosol)
2. yersiniabactin synthase
   (salicyl)adenylate + NADPH + 3 S-Adenosyl-L-methionine + 8 H+ + Malonyl-CoA + 3 L-Cysteine => Yersiniabactin + 8 H2O + NADP + CoA + AMP + 3 S-Adenosyl-homocysteine  (cytosol)

phosphatidylcholine biosynthesis VI
1. Phosphatidylcholine Synthase, EC 2.7.8.24
   CDP-DAG + Choline <=> Lecithin + CMP + H+  (cytosol)
2. rxn40612_c, EC 2.7.8.24
   Choline + CDP-DAG <=> CMP + H+  (cytosol)

L-phenylalanine degradation III
1. rxn48224_c
   L-Alanine => Pyruvate + L-Phenylalanine  (cytosol)

nitrite-dependent anaerobic methane oxidation
1. R09996
   2 NO <=> N2 + O2  (cytosol)

nitrogen fixation I (ferredoxin)
1. NITROGENASE-RXN, EC 1.18.6.1
   8 Reduced-ferredoxins + 16 H2O + 16 ATP + N2 <=> H2 + 8 Oxidized-ferredoxins + 16 ADP + 16 Phosphate + 2 NH3 + 6 H+  (cytosol)

Valine, leucine and isoleucine biosynthesis
1. Valine--Pyruvate Aminotransferase, EC 2.6.1.66
   Pyruvate + L-Valine <=> L-Alanine + 3-Methyl-2-oxobutanoate  (cytosol)

iron reduction and absorption
1. RXN-9458.ce
   2 Fe2+ [extracellular] <=> 2 Fe2+ [cytosol]

hydrogen production I
1. bifurcating [FeFe] hydrogenase, EC 1.12.1.4
   NAD + 2 H2 + 2 Oxidized-ferredoxins <=> NADH + 3 H+ + 2 Reduced-ferredoxins  (cytosol)

nitrogen fixation II (flavodoxin)
1. Reduced Flavodoxin:Dinitrogen Oxidoreductase (Atp-Hydrolysing), EC 1.19.6.1
   H2O + ATP + 7 H+ + N2 + 6 Reduced-flavodoxins <=> ADP + Phosphate + 2 NH3 + 6 Oxidized-flavodoxins  (cytosol)

superpathway of coenzyme A biosynthesis III (mammals)
1. type III pantothenate kinase, EC 2.7.1.33
   ADP + H+ => PAN + ATP  (cytosol)

superpathway of histidine, purine, and pyrimidine biosynthesis
1. rxn46468_c, EC 2.1.3.2
   Phosphate + H+ => L-Aspartate + Carbamoylphosphate  (cytosol)

6'-dechloromelleolide F biosynthesis
1. rxn43925_c
   Acetyl-CoA + 3 H+ + 3 Malonyl-CoA + ACP <=> H2O + 4 CoA + 3 CO2  (cytosol)

oxalate degradation I
1. rxn45616_c, EC 1.2.7.10
   Oxalate + 2 Oxidized-ferredoxins <=> 2 CO2 + 2 Reduced-ferredoxins  (cytosol)

trichloroethene degradation
1. rxn44874_c
   2 NADPH + O2 + Trichloroacetate <=> 2 NADP + 2 H+ + 3 Cl- + Oxalate  (cytosol)